Dioxin degradation - Escherichia coli O26:H11 11368 (EHEC)
KEGG pathway eoj00621
Organism: Escherichia coli O26:H11 11368 (EHEC) (Prokaryotes > Bacteria > Enterobacteria > Escherichia)
The steps and any description are KEGG's general ones. This genome's genes are matched to them by orthology.
Class: Metabolism > Xenobiotics biodegradation and metabolism

Reactions
2-Hydroxy-2,4-pentadienoate => 4-Hydroxy-2-oxopentanoate. 2-Hydroxy-2,4-pentadienoate + H2O <=> 4-Hydroxy-2-oxopentanoate (R02601, EC 4.2.1.80). Catalysed by 2-keto-4-pentenoate hydratase: mhpD (ECO26_0386).
4-Hydroxy-2-oxopentanoate => Pyruvate + Acetaldehyde. Acetaldehyde + Pyruvate <=> 4-Hydroxy-2-oxopentanoate (R00750, EC 4.1.3.39). Catalysed by 4-hydroxy 2-oxovalerate aldolase: mhpE (ECO26_0388).
Acetaldehyde => Acetyl-CoA. Acetaldehyde + CoA + NAD+ <=> Acetyl-CoA + NADH + H+ (R00228, EC 1.2.1.10). Catalysed by acetaldehyde dehydrogenase: mhpF (ECO26_0387).
